Glycerophospholipid metabolism in Histophilus somni 2336
Subsystem of KBase model GCF_000019405.1, a genome-scale metabolic model of Histophilus somni 2336. It holds 104 reactions and 17 genes.
The model file names no subsystems; reactions are grouped by the subsystem or pathway that their identifiers have in BiGG, VMH, KEGG or MetaCyc, so a group may be only a fragment of its pathway.

- H2O + 1-Acyl-sn-glycero-3-phosphoethanolamine hexadec-9-enoyl <=> H+ + Glycerophosphoethanolamine + hexadecenoate in the cytosol. Lysophospholipase L1 (2-acylglycerophosphoethanolamine, n-C16:1) (periplasm) (EC 3.1.1.5), encoded by HSM_RS09850 or HSM_RS06435.
- H2O + 2-Acyl-sn-glycero-3-phosphoethanolamine dodecanoyl <=> H+ + Glycerophosphoethanolamine + ddca in the cytosol. Lysophospholipase L2 (2-acylglycerophosphoethanolamine, n-C12:0) (EC 3.1.1.5), encoded by HSM_RS09850 or HSM_RS06435.
- H2O + L-2-Lysophosphatidylethanolamine <=> H+ + Glycerophosphoethanolamine + octadecenoate in the cytosol. Lysophospholipase L1 (2-acylglycerophosphoethanolamine, n-C18:1) (periplasm) (EC 3.1.1.5), encoded by HSM_RS09850 or HSM_RS06435.
- H2O + 2-Acyl-sn-glycero-3-phosphoethanolamine (n-C16:0) <=> H+ + Palmitate + Glycerophosphoethanolamine in the cytosol. Lysophospholipase L2 (2-acylglycerophosphoethanolamine, n-C16:0) (EC 3.1.1.5), encoded by HSM_RS09850 or HSM_RS06435.
- H2O + 1-hexadecanoyl-sn-glycerol 3-phosphate <=> 2 H+ + Glycerol-3-phosphate + Palmitate in the cytosol. Lysophospholipase L1 (2-acylglycerophosphotidate, n-C16:0) (periplasm) (EC 3.1.1.5), encoded by HSM_RS09850 or HSM_RS06435.
- H2O + 2-dodecanoyl-sn-glycerol 3-phosphate <=> 2 H+ + Glycerol-3-phosphate + ddca in the cytosol. Lysophospholipase L2 (2-acylglycerophosphotidate, n-C12:0) (EC 3.1.1.5), encoded by HSM_RS09850 or HSM_RS06435.
- H2O + 1-dodecanoyl-sn-glycerol 3-phosphate <=> H+ + Glycerol-3-phosphate + ddca in the cytosol. Lysophospholipase L1 (2-acylglycerophosphotidate, n-C12:0) (periplasm) (EC 3.1.1.5), encoded by HSM_RS09850 or HSM_RS06435.
- H2O + 2-octadec-11-enoyl-sn-glycerol 3-phosphate <=> 2 H+ + Glycerol-3-phosphate + octadecenoate in the cytosol. Lysophospholipase L2 (2-acylglycerophosphotidate, n-C18:1) (EC 3.1.1.5), encoded by HSM_RS09850 or HSM_RS06435.
- H2O + 1-octadec-11-enoyl-sn-glycerol 3-phosphate <=> 2 H+ + Glycerol-3-phosphate + octadecenoate in the cytosol. Lysophospholipase L1 (2-acylglycerophosphotidate, n-C18:1) (periplasm) (EC 3.1.1.5), encoded by HSM_RS09850 or HSM_RS06435.
- NADP + Glycerol-3-phosphate <=> NADPH + H+ + Glycerone-phosphate in the cytosol. sn-Glycerol-3-phosphate:NADP+ 2-oxidoreductase (EC 1.1.1.94), encoded by gpsA [HSM_RS00105]. KEGG R00844.
- NAD + Glycerol-3-phosphate <=> NADH + H+ + Glycerone-phosphate in the cytosol. sn-Glycerol-3-phosphate:NAD+ 2-oxidoreductase (EC 1.1.1.8, 1.1.1.94), encoded by gpsA [HSM_RS00105]. KEGG R00842.
- FAD + H+ + Glycerol-3-phosphate <=> Glycerone-phosphate + FADH2 in the cytosol. sn-Glycerol-3-phosphate:(acceptor) 2-oxidoreductase (EC 1.1.5.3, 1.1.99.5), encoded by glpB [HSM_RS09065] or glpA [HSM_RS09070]. KEGG R00848.
- H+ + Glycerol-3-phosphate + Octadecanoyl-ACP => ACP + 1-octadecanoyl-sn-glycerol 3-phosphate in the cytosol. glycerol-3-phosphate acyltransferase (C18:0) (EC 2.3.1.15), encoded by plsB [HSM_RS03640] or (plsY [HSM_RS01645] and HSM_RS00155).
- H2O + 1-octadecanoyl-sn-glycerol 3-phosphate <=> H+ + Glycerol-3-phosphate + ocdca in the cytosol. Lysophospholipase L1 (2-acylglycerophosphotidate, n-C18:0) (periplasm) (EC 3.1.1.5), encoded by HSM_RS09850 or HSM_RS06435.
- Glycerol-3-phosphate + CDP-1,2-dihexadecanoylglycerol <=> CMP + Phosphatidylglycerophosphate dihexadecanoyl in the cytosol. Phosphatidylglycerol synthase (n-C16:0) (EC 2.7.8.5), encoded by pgsA [HSM_RS05295].
- H2O + Phosphatidylglycerophosphate dihexadecanoyl => Phosphate + H+ + Phosphatidylglycerol dihexadecanoyl in the cytosol. phosphatidylglycerol phosphate phosphatase (n-C16:0) (EC 3.1.3.27), encoded by HSM_RS06735 or HSM_RS07820.
- Glycerol-3-phosphate + CDP-1,2-dioctadec-11-enoylglycerol <=> CMP + Phosphatidylglycerophosphate dioctadec-11-enoyl in the cytosol. Phosphatidylglycerol synthase (n-C18:1) (EC 2.7.8.5), encoded by pgsA [HSM_RS05295].
- H2O + Phosphatidylglycerophosphate dioctadec-11-enoyl => Phosphate + H+ + Phosphatidylglycerol dioctadec-11-enoyl in the cytosol. phosphatidylglycerol phosphate phosphatase (n-C18:1) (EC 3.1.3.27), encoded by HSM_RS06735 or HSM_RS07820.
- H2O + 2-octadecanoyl-sn-glycerol 3-phosphate <=> 2 H+ + Glycerol-3-phosphate + ocdca in the cytosol. Lysophospholipase L2 (2-acylglycerophosphotidate, n-C18:0) (EC 3.1.1.5), encoded by HSM_RS09850 or HSM_RS06435.
- H2O + 2-hexadec-9-enoyl-sn-glycerol 3-phosphate <=> 2 H+ + Glycerol-3-phosphate + hexadecenoate in the cytosol. Lysophospholipase L2 (2-acylglycerophosphotidate, n-C16:1) (EC 3.1.1.5), encoded by HSM_RS09850 or HSM_RS06435.
- Glycerol-3-phosphate + Dodecanoyl-ACP => ACP + 1-dodecanoyl-sn-glycerol 3-phosphate in the cytosol. glycerol-3-phosphate acyltransferase (C12:0) (EC 2.3.1.15), encoded by plsB [HSM_RS03640] or (plsY [HSM_RS01645] and HSM_RS00155).
- H+ + Dodecanoyl-ACP + 1-dodecanoyl-sn-glycerol 3-phosphate => ACP + 1,2-didodecanoyl-sn-glycerol 3-phosphate in the cytosol. 1-tetradecanoyl-sn-glycerol 3-phosphate O-acyltransferase (n-C12:0) (EC 2.3.1.51), encoded by HSM_RS09135.
- CTP + 1,2-didodecanoyl-sn-glycerol 3-phosphate <=> PPi + H+ + CDP-1,2-didodecanoylglycerol in the cytosol. CDP-diacylglycerol synthetase (n-C12:0) (EC 2.7.7.41), encoded by HSM_RS07505.
- L-Serine + CDP-1,2-didodecanoylglycerol => CMP + 2 H+ + phosphatidylserine didodecanoyl in the cytosol. Phosphatidylserine syntase (n-C12:0) (EC 2.7.8.8), encoded by pssA [HSM_RS00875].
- 2 H+ + phosphatidylserine didodecanoyl <=> CO2 + phosphatidylethanolamine didodecanoyl in the cytosol. Phosphatidylserine decarboxylase (n-C12:0) (EC 4.1.1.65), encoded by asd [HSM_RS01630].
- Glycerol-3-phosphate + CDP-1,2-didodecanoylglycerol <=> CMP + Phosphatidylglycerophosphate didodecanoyl in the cytosol. Phosphatidylglycerol synthase (n-C12:0) (EC 2.7.8.5), encoded by pgsA [HSM_RS05295].
- H2O + Phosphatidylglycerophosphate didodecanoyl => Phosphate + H+ + Phosphatidylglycerol didodecanoyl in the cytosol. phosphatidylglycerol phosphate phosphatase (n-C14:0) (EC 3.1.3.27), encoded by HSM_RS06735 or HSM_RS07820.
- ATP + 1,2-Diacyl-sn-glycerol didodecanoyl <=> ADP + 1,2-didodecanoyl-sn-glycerol 3-phosphate in the cytosol. diacylglycerol kinase (n-C12:0) (EC 2.7.1.107), encoded by HSM_RS10245.
- Glycerol-3-phosphate + CDP-1,2-dioctadecanoylglycerol <=> CMP + Phosphatidylglycerophosphate dioctadecanoyl in the cytosol. Phosphatidylglycerol synthase (n-C18:0) (EC 2.7.8.5), encoded by pgsA [HSM_RS05295].
- H2O + Phosphatidylglycerophosphate dioctadecanoyl => Phosphate + H+ + Phosphatidylglycerol dioctadecanoyl in the cytosol. phosphatidylglycerol phosphate phosphatase (n-C18:0) (EC 3.1.3.27), encoded by HSM_RS06735 or HSM_RS07820.
- H2O + 2-hexadecanoyl-sn-glycerol 3-phosphate <=> 2 H+ + Glycerol-3-phosphate + Palmitate in the cytosol. Lysophospholipase L2 (2-acylglycerophosphotidate, n-C16:0) (EC 3.1.1.5), encoded by HSM_RS09850 or HSM_RS06435.
- Glycerol-3-phosphate + Myristoyl-ACP => ACP + 1-tetradecanoyl-sn-glycerol 3-phosphate in the cytosol. glycerol-3-phosphate acyltransferase (C14:0) (EC 2.3.1.15), encoded by plsB [HSM_RS03640] or (plsY [HSM_RS01645] and HSM_RS00155).
- H+ + Myristoyl-ACP + 1-tetradecanoyl-sn-glycerol 3-phosphate => ACP + 1,2-ditetradecanoyl-sn-glycerol 3-phosphate in the cytosol. 1-tetradecanoyl-sn-glycerol 3-phosphate O-acyltransferase (n-C14:0) (EC 2.3.1.51), encoded by HSM_RS09135.
- CTP + 1,2-ditetradecanoyl-sn-glycerol 3-phosphate <=> PPi + H+ + CDP-1,2-ditetradecanoylglycerol in the cytosol. CDP-diacylglycerol synthetase (n-C14:0) (EC 2.7.7.41), encoded by HSM_RS07505.
- L-Serine + CDP-1,2-ditetradecanoylglycerol => CMP + 2 H+ + phosphatidylserine ditetradecanoyl in the cytosol. Phosphatidylserine syntase (n-C14:0) (EC 2.7.8.8), encoded by pssA [HSM_RS00875].
- 2 H+ + phosphatidylserine ditetradecanoyl <=> CO2 + phosphatidylethanolamine ditetradecanoyl in the cytosol. Phosphatidylserine decarboxylase (n-C14:0) (EC 4.1.1.65), encoded by asd [HSM_RS01630].
- Glycerol-3-phosphate + CDP-1,2-ditetradecanoylglycerol <=> CMP + Phosphatidylglycerophosphate ditetradecanoyl in the cytosol. Phosphatidylglycerol synthase (n-C14:0) (EC 2.7.8.5), encoded by pgsA [HSM_RS05295].
- H2O + Phosphatidylglycerophosphate ditetradecanoyl => Phosphate + H+ + Phosphatidylglycerol ditetradecanoyl in the cytosol. phosphatidylglycerol phosphate phosphatase (n-C14:0) (EC 3.1.3.27), encoded by HSM_RS06735 or HSM_RS07820.
- ATP + 1,2-Diacyl-sn-glycerol ditetradecanoyl <=> ADP + 1,2-ditetradecanoyl-sn-glycerol 3-phosphate in the cytosol. diacylglycerol kinase (n-C14:0) (EC 2.7.1.107), encoded by HSM_RS10245.
- H2O + 1-tetradecanoyl-sn-glycerol 3-phosphate <=> H+ + Glycerol-3-phosphate + Myristic acid in the cytosol. Lysophospholipase L1 (2-acylglycerophosphotidate, n-C14:0) (periplasm) (EC 3.1.1.5), encoded by HSM_RS09850 or HSM_RS06435.
- 2 H+ + Glycerol-3-phosphate + Octadecenoyl-ACP => ACP + 1-octadec-11-enoyl-sn-glycerol 3-phosphate in the cytosol. glycerol-3-phosphate acyltransferase (C18:1) (EC 2.3.1.15), encoded by plsB [HSM_RS03640] or (plsY [HSM_RS01645] and HSM_RS00155).
- H+ + Octadecenoyl-ACP + 1-octadec-11-enoyl-sn-glycerol 3-phosphate => ACP + 1,2-dioctadec-11-enoyl-sn-glycerol 3-phosphate in the cytosol. 1-octadec-7-enoyl-sn-glycerol 3-phosphate O-acyltransferase (n-C18:1) (EC 2.3.1.51), encoded by HSM_RS09135.
- ATP + 1,2-Diacyl-sn-glycerol dioctadec-11-enoyl <=> ADP + 1,2-dioctadec-11-enoyl-sn-glycerol 3-phosphate in the cytosol. diacylglycerol kinase (n-C18:1) (EC 2.7.1.107), encoded by HSM_RS10245.
- CTP + 1,2-dioctadec-11-enoyl-sn-glycerol 3-phosphate <=> PPi + H+ + CDP-1,2-dioctadec-11-enoylglycerol in the cytosol. CDP-diacylglycerol synthetase (n-C18:1) (EC 2.7.7.41), encoded by HSM_RS07505.
- L-Serine + CDP-1,2-dioctadec-11-enoylglycerol => CMP + 2 H+ + phosphatidylserine dioctadec-11-enoyl in the cytosol. Phosphatidylserine syntase (n-C18:1) (EC 2.7.8.8), encoded by pssA [HSM_RS00875].
- 2 H+ + phosphatidylserine dioctadec-11-enoyl <=> CO2 + phosphatidylethanolamine dioctadec-11-enoyl in the cytosol. Phosphatidylserine decarboxylase (n-C18:1) (EC 4.1.1.65), encoded by asd [HSM_RS01630].
- Glycerol-3-phosphate + CDP-1,2-ditetradec-7-enoylglycerol <=> CMP + Phosphatidylglycerophosphate ditetradec-7-enoyl in the cytosol. Phosphatidylglycerol synthase (n-C14:1) (EC 2.7.8.5), encoded by pgsA [HSM_RS05295].
- H2O + Phosphatidylglycerophosphate ditetradec-7-enoyl => Phosphate + H+ + Phosphatidylglycerol ditetradec-7-enoyl in the cytosol. phosphatidylglycerol phosphate phosphatase (n-C14:1) (EC 3.1.3.27), encoded by HSM_RS06735 or HSM_RS07820.
- H2O + 2-tetradecanoyl-sn-glycerol 3-phosphate <=> 2 H+ + Glycerol-3-phosphate + Myristic acid in the cytosol. Lysophospholipase L2 (2-acylglycerophosphotidate, n-C14:0) (EC 3.1.1.5), encoded by HSM_RS09850 or HSM_RS06435.
- 2 H+ + Glycerol-3-phosphate + Tetradecenoyl-ACP => ACP + 1-tetradec-7-enoyl-sn-glycerol 3-phosphate in the cytosol. glycerol-3-phosphate acyltransferase (C14:1) (EC 2.3.1.15), encoded by plsB [HSM_RS03640] or (plsY [HSM_RS01645] and HSM_RS00155).
- H2O + 1-tetradec-7-enoyl-sn-glycerol 3-phosphate => 2 H+ + Glycerol-3-phosphate + tetradecenoate in the cytosol. Lysophospholipase L1 (2-acylglycerophosphotidate, n-C14:1) (periplasm) (EC 3.1.1.5), encoded by HSM_RS09850 or HSM_RS06435.
- 2 H+ + Glycerol-3-phosphate + Hexadecenoyl-ACP => ACP + 1-hexadec-9-enoyl-sn-glycerol 3-phosphate in the cytosol. glycerol-3-phosphate acyltransferase (C16:1) (EC 2.3.1.15), encoded by plsB [HSM_RS03640] or (plsY [HSM_RS01645] and HSM_RS00155).
- H+ + Hexadecenoyl-ACP + 1-hexadec-9-enoyl-sn-glycerol 3-phosphate => ACP + 1,2-dihexadec-9-enoyl-sn-glycerol 3-phosphate in the cytosol. 1-hexadec-7-enoyl-sn-glycerol 3-phosphate O-acyltransferase (n-C16:1) (EC 2.3.1.51), encoded by HSM_RS09135.
- CTP + 1,2-dihexadec-9-enoyl-sn-glycerol 3-phosphate <=> PPi + H+ + CDP-1,2-dihexadec-9-enoylglycerol in the cytosol. CDP-diacylglycerol synthetase (n-C16:1) (EC 2.7.7.41), encoded by HSM_RS07505.
- L-Serine + CDP-1,2-dihexadec-9-enoylglycerol => CMP + 2 H+ + phosphatidylserine dihexadec-9-enoyl in the cytosol. Phosphatidylserine syntase (n-C16:1) (EC 2.7.8.8), encoded by pssA [HSM_RS00875].
- 2 H+ + phosphatidylserine dihexadec-9-enoyl <=> CO2 + phosphatidylethanolamine dihexadec-9enoyl in the cytosol. Phosphatidylserine decarboxylase (n-C16:1) (EC 4.1.1.65), encoded by asd [HSM_RS01630].
- Glycerol-3-phosphate + CDP-1,2-dihexadec-9-enoylglycerol <=> CMP + Phosphatidylglycerophosphate dihexadec-9-enoyl in the cytosol. Phosphatidylglycerol synthase (n-C16:1) (EC 2.7.8.5), encoded by pgsA [HSM_RS05295].
- H2O + Phosphatidylglycerophosphate dihexadec-9-enoyl => Phosphate + H+ + Phosphatidylglycerol dihexadec-9-enoyl in the cytosol. phosphatidylglycerol phosphate phosphatase (n-C16:1) (EC 3.1.3.27), encoded by HSM_RS06735 or HSM_RS07820.
- ATP + 1,2-Diacyl-sn-glycerol dihexadec-9-enoyl <=> ADP + 1,2-dihexadec-9-enoyl-sn-glycerol 3-phosphate in the cytosol. diacylglycerol kinase (n-C16:1) (EC 2.7.1.107), encoded by HSM_RS10245.
- H2O + 1-hexadec-9-enoyl-sn-glycerol 3-phosphate <=> 2 H+ + Glycerol-3-phosphate + hexadecenoate in the cytosol. Lysophospholipase L1 (2-acylglycerophosphotidate, n-C16:1) (periplasm) (EC 3.1.1.5), encoded by HSM_RS09850 or HSM_RS06435.
- 2 H+ + Glycerol-3-phosphate + Palmitoyl-ACP => ACP + 1-hexadecanoyl-sn-glycerol 3-phosphate in the cytosol. glycerol-3-phosphate acyltransferase (C16:0) (EC 2.3.1.15), encoded by plsB [HSM_RS03640] or (plsY [HSM_RS01645] and HSM_RS00155).
- H+ + Palmitoyl-ACP + 1-hexadecanoyl-sn-glycerol 3-phosphate => ACP + 1,2-dihexadecanoyl-sn-glycerol 3-phosphate in the cytosol. 1-hexadecanoyl-sn-glycerol 3-phosphate O-acyltransferase (n-C16:0) (EC 2.3.1.51), encoded by HSM_RS09135.
- ATP + 1,2-Diacyl-sn-glycerol dihexadecanoyl <=> ADP + 1,2-dihexadecanoyl-sn-glycerol 3-phosphate in the cytosol. diacylglycerol kinase (n-C16:0) (EC 2.7.1.107), encoded by HSM_RS10245.
- CTP + 1,2-dihexadecanoyl-sn-glycerol 3-phosphate <=> PPi + H+ + CDP-1,2-dihexadecanoylglycerol in the cytosol. CDP-diacylglycerol synthetase (n-C16:0) (EC 2.7.7.41), encoded by HSM_RS07505.
- L-Serine + CDP-1,2-dihexadecanoylglycerol => CMP + 2 H+ + phosphatidylserine dihexadecanoyl in the cytosol. Phosphatidylserine syntase (n-C16:0) (EC 2.7.8.8), encoded by pssA [HSM_RS00875].
- 2 H+ + phosphatidylserine dihexadecanoyl <=> CO2 + phosphatidylethanolamine dihexadecanoyl in the cytosol. Phosphatidylserine decarboxylase (n-C16:0) (EC 4.1.1.65), encoded by asd [HSM_RS01630].
- H2O + 1-Acyl-sn-glycero-3-phosphoglycerol hexadec-9-enoyl <=> H+ + Glycerophosphoglycerol + hexadecenoate in the cytosol. Lysophospholipase L1 (2-acylglycerophosphoglycerol, n-C16:1) (periplasm) (EC 3.1.1.5), encoded by HSM_RS09850 or HSM_RS06435.
- H2O + Glycerophosphoglycerol => H+ + Glycerol-3-phosphate + Glycerol in the cytosol. Glycerophosphodiester phosphodiesterase (Glycerophosphoglycerol) (EC 3.1.4.46), encoded by glpQ [HSM_RS09080].
- H2O + 2-Acyl-sn-glycero-3-phosphoglycerol dodecanoyl <=> H+ + ddca + Glycerophosphoglycerol in the cytosol. Lysophospholipase L2 (2-acylglycerophosphoglycerol, n-C12:0) (EC 3.1.1.5), encoded by HSM_RS09850 or HSM_RS06435.
- H2O + 1-Acyl-sn-glycero-3-phosphoethanolamine dodecanoyl <=> H+ + Glycerophosphoethanolamine + ddca in the cytosol. Lysophospholipase L1 (2-acylglycerophosphoethanolamine, n-C12:0) (periplasm) (EC 3.1.1.5), encoded by HSM_RS09850 or HSM_RS06435.
- H2O + 2-Acyl-sn-glycero-3-phosphoethanolamine octadec-11-enoyl <=> H+ + Glycerophosphoethanolamine + octadecenoate in the cytosol. Lysophospholipase L2 (2-acylglycerophosphoethanolamine, n-C18:1) (EC 3.1.1.5), encoded by HSM_RS09850 or HSM_RS06435.
- H2O + 2-Acyl-sn-glycero-3-phosphoethanolamine tetradecanoyl <=> H+ + Glycerophosphoethanolamine + Myristic acid in the cytosol. Lysophospholipase L2 (2-acylglycerophosphoethanolamine, n-C14:0) (EC 3.1.1.5), encoded by HSM_RS09850 or HSM_RS06435.
- H2O + 2-Acyl-sn-glycero-3-phosphoethanolamine (n-C18:0) <=> H+ + Glycerophosphoethanolamine + ocdca in the cytosol. Lysophospholipase L2 (2-acylglycerophosphoethanolamine, n-C18:0) (EC 3.1.1.5), encoded by HSM_RS09850 or HSM_RS06435.
- H2O + 1-Acyl-sn-glycero-3-phosphoethanolamine tetradecanoyl <=> H+ + Glycerophosphoethanolamine + Myristic acid in the cytosol. Lysophospholipase L1 (2-acylglycerophosphoethanolamine, n-C14:0) (periplasm) (EC 3.1.1.5), encoded by HSM_RS09850 or HSM_RS06435.
- H2O + Glycerophosphoethanolamine => H+ + Glycerol-3-phosphate + Aminoethanol in the cytosol. sn-Glycero-3-phosphoethanolamine glycerophosphohydrolase (EC 3.1.4.2, 3.1.4.46), encoded by glpQ [HSM_RS09080]. KEGG R01470.
- H2O + 1-Acyl-sn-glycero-3-phosphoethanolamine hexadecanoyl <=> H+ + Palmitate + Glycerophosphoethanolamine in the cytosol. Lysophospholipase L1 (2-acylglycerophosphoethanolamine, n-C16:0) (periplasm) (EC 3.1.1.5), encoded by HSM_RS09850 or HSM_RS06435.
- H2O + 1-Acyl-sn-glycero-3-phosphoglycerol hexadecanoyl <=> H+ + Palmitate + Glycerophosphoglycerol in the cytosol. Lysophospholipase L1 (2-acylglycerophosphoglycerol, n-C16:0) (periplasm) (EC 3.1.1.5), encoded by HSM_RS09850 or HSM_RS06435.
- H2O + 2-Acyl-sn-glycero-3-phosphoglycerol hexadecanoyl <=> H+ + Palmitate + Glycerophosphoglycerol in the cytosol. Lysophospholipase L2 (2-acylglycerophosphoglycerol, n-C16:0) (EC 3.1.1.5), encoded by HSM_RS09850 or HSM_RS06435.
- H2O + 1-Acyl-sn-glycero-3-phosphoglycerol octadecanoyl <=> H+ + ocdca + Glycerophosphoglycerol in the cytosol. Lysophospholipase L1 (2-acylglycerophosphoglycerol, n-C18:0) (periplasm) (EC 3.1.1.5), encoded by HSM_RS09850 or HSM_RS06435.
- H2O + 2-Acyl-sn-glycero-3-phosphoglycerol octadecanoyl <=> H+ + ocdca + Glycerophosphoglycerol in the cytosol. Lysophospholipase L2 (2-acylglycerophosphoglycerol, n-C18:0) (EC 3.1.1.5), encoded by HSM_RS09850 or HSM_RS06435.
- H2O + 1-Acyl-sn-glycero-3-phosphoglycerol tetradec-7-enoyl <=> H+ + Glycerophosphoglycerol + tetradecenoate in the cytosol. Lysophospholipase L1 (2-acylglycerophosphoglycerol, n-C14:1) (periplasm) (EC 3.1.1.5), encoded by HSM_RS09850 or HSM_RS06435.
- H2O + 2-Acyl-sn-glycero-3-phosphoglycerol tetradecanoyl <=> H+ + Glycerophosphoglycerol + Myristic acid in the cytosol. Lysophospholipase L2 (2-acylglycerophosphoglycerol, n-C14:0) (EC 3.1.1.5), encoded by HSM_RS09850 or HSM_RS06435.
- H2O + 2-Acyl-sn-glycero-3-phosphoglycerol octadec-11-enoyl <=> H+ + Glycerophosphoglycerol + octadecenoate in the cytosol. Lysophospholipase L2 (2-acylglycerophosphoglycerol, n-C18:1) (EC 3.1.1.5), encoded by HSM_RS09850 or HSM_RS06435.
- H2O + 1-Acyl-sn-glycero-3-phosphoglycerol dodecanoyl <=> H+ + ddca + Glycerophosphoglycerol in the cytosol. Lysophospholipase L1 (2-acylglycerophosphoglycerol, n-C12:0) (periplasm) (EC 3.1.1.5), encoded by HSM_RS09850 or HSM_RS06435.
- H2O + 1-Acyl-sn-glycero-3-phosphoglycerol tetradecanoyl <=> H+ + Glycerophosphoglycerol + Myristic acid in the cytosol. Lysophospholipase L1 (2-acylglycerophosphoglycerol, n-C14:0) (periplasm) (EC 3.1.1.5), encoded by HSM_RS09850 or HSM_RS06435.
- H2O + 1-Acyl-sn-glycero-3-phosphoglycerol octadec-11-enoyl <=> H+ + Glycerophosphoglycerol + octadecenoate in the cytosol. Lysophospholipase L1 (2-acylglycerophosphoglycerol, n-C18:1) (periplasm) (EC 3.1.1.5), encoded by HSM_RS09850 or HSM_RS06435.
- H2O + 2-Acyl-sn-glycero-3-phosphoglycerol hexadec-9-enoyl <=> H+ + Glycerophosphoglycerol + hexadecenoate in the cytosol. Lysophospholipase L2 (2-acylglycerophosphoglycerol, n-C16:1) (EC 3.1.1.5), encoded by HSM_RS09850 or HSM_RS06435.
- H2O + 2-Acyl-sn-glycero-3-phosphoethanolamine hexadec-9-enoyl <=> H+ + Glycerophosphoethanolamine + hexadecenoate in the cytosol. Lysophospholipase L2 (2-acylglycerophosphoethanolamine, n-C16:1) (EC 3.1.1.5), encoded by HSM_RS09850 or HSM_RS06435.
- H2O + 1-Acyl-sn-glycero-3-phosphoethanolamine tetradec-7-enoyl <=> H+ + Glycerophosphoethanolamine + tetradecenoate in the cytosol. Lysophospholipase L1 (2-acylglycerophosphoethanolamine, n-C14:1) (periplasm) (EC 3.1.1.5), encoded by HSM_RS09850 or HSM_RS06435.
- H+ + Tetradecenoyl-ACP + 1-tetradec-7-enoyl-sn-glycerol 3-phosphate => ACP + 1,2-ditetradec-7-enoyl-sn-glycerol 3-phosphate in the cytosol. 1-tetradec-7-enoyl-sn-glycerol 3-phosphate O-acyltransferase (n-C14:1) (EC 2.3.1.51), encoded by HSM_RS09135.
- ATP + 1,2-Diacyl-sn-glycerol ditetradec-7-enoyl <=> ADP + 1,2-ditetradec-7-enoyl-sn-glycerol 3-phosphate in the cytosol. diacylglycerol kinase (n-C14:1) (EC 2.7.1.107), encoded by HSM_RS10245.
- CTP + 1,2-ditetradec-7-enoyl-sn-glycerol 3-phosphate <=> PPi + H+ + CDP-1,2-ditetradec-7-enoylglycerol in the cytosol. CDP-diacylglycerol synthetase (n-C14:1) (EC 2.7.7.41), encoded by HSM_RS07505.
- L-Serine + CDP-1,2-ditetradec-7-enoylglycerol => CMP + 2 H+ + phosphatidylserine ditetradec-7-enoyl in the cytosol. Phosphatidylserine syntase (n-C14:1) (EC 2.7.8.8), encoded by pssA [HSM_RS00875].
- 2 H+ + phosphatidylserine ditetradec-7-enoyl <=> CO2 + phosphatidylethanolamine ditetradec-7-enoyl in the cytosol. Phosphatidylserine decarboxylase (n-C14:1) (EC 4.1.1.65), encoded by asd [HSM_RS01630].
- 2 H+ + Octadecanoyl-ACP + 1-octadecanoyl-sn-glycerol 3-phosphate => ACP + 1,2-dioctadecanoyl-sn-glycerol 3-phosphate in the cytosol. 1-octadecanoyl-sn-glycerol 3-phosphate O-acyltransferase (n-C18:0) (EC 2.3.1.51), encoded by HSM_RS09135.
- CTP + 1,2-dioctadecanoyl-sn-glycerol 3-phosphate <=> PPi + H+ + CDP-1,2-dioctadecanoylglycerol in the cytosol. CDP-diacylglycerol synthetase (n-C18:0) (EC 2.7.7.41), encoded by HSM_RS07505.
- L-Serine + CDP-1,2-dioctadecanoylglycerol => CMP + 2 H+ + phosphatidylserine dioctadecanoyl in the cytosol. Phosphatidylserine syntase (n-C18:0) (EC 2.7.8.8), encoded by pssA [HSM_RS00875].
- 2 H+ + phosphatidylserine dioctadecanoyl <=> CO2 + phosphatidylethanolamine dioctadecanoyl in the cytosol. Phosphatidylserine decarboxylase (n-C18:0) (EC 4.1.1.65), encoded by asd [HSM_RS01630].
- ATP + 1,2-Diacyl-sn-glycerol dioctadecanoyl <=> ADP + 1,2-dioctadecanoyl-sn-glycerol 3-phosphate in the cytosol. diacylglycerol kinase (n-C18:0) (EC 2.7.1.107), encoded by HSM_RS10245.
- H2O + Glycerophosphocholine => H+ + Glycerol-3-phosphate + Choline in the cytosol. sn-Glycero-3-phosphocholine glycerophosphohydrolase (EC 3.1.4.2, 3.1.4.46), encoded by glpQ [HSM_RS09080]. KEGG R01030.
- H2O + 2-Acyl-sn-glycero-3-phosphoglycerol tetradec-7-enoyl => H+ + Glycerophosphoglycerol + tetradecenoate in the cytosol. Lysophospholipase L2 (2-acylglycerophosphoglycerol, n-C14:1) (EC 3.1.1.5), encoded by HSM_RS09850 or HSM_RS06435.
- H2O + 2-Acyl-sn-glycero-3-phosphoethanolamine tetradec-7-enoyl => H+ + Glycerophosphoethanolamine + tetradecenoate in the cytosol. Lysophospholipase L2 (2-acylglycerophosphoethanolamine, n-C14:1) (EC 3.1.1.5), encoded by HSM_RS09850 or HSM_RS06435.
- H2O + H+ + L-2-Lysophosphatidylethanolamine => Glycerophosphoethanolamine + ocdca in the cytosol. Lysophospholipase L1 (2-acylglycerophosphoethanolamine, n-C18:0) (periplasm) (EC 3.1.1.5), encoded by HSM_RS09850 or HSM_RS06435.
- H2O + 2-tetradec-7-enoyl-sn-glycerol 3-phosphate => 2 H+ + Glycerol-3-phosphate + tetradecenoate in the cytosol. Lysophospholipase L2 (2-acylglycerophosphotidate, n-C14:1) (EC 3.1.1.5), encoded by HSM_RS09850 or HSM_RS06435.